Transport, periplasmatic in Helicobacter pylori NQ1671
Subsystem of AGORA2 Helicobacter pylori NQ1671, a genome-scale metabolic model of Helicobacter pylori NQ1671, version 2.01. It holds 210 reactions.
Reactions are grouped by the subsystem they have in other AGORA2 strains.

1. 7-Aminoclonazepam diffusion extracellular to periplasm (7A_CZPtex)
   7-Aminoclonazepam [extracellular] <-> 7-Aminoclonazepam [periplasm]

2. 7-Aminoclonazepam transport, reversible, hypothetical reaction, periplasmatic (t7ACZPpp)
   7-Aminoclonazepam [periplasm] <-> 7-Aminoclonazepam [cytoplasm]

3. Adenine diffusion extracellular to periplasm (ADEtex)
   Adenine [extracellular] <-> Adenine [periplasm]

4. Adenosylcobalamin diffusion extracellular to periplasm (ADOCBLtex)
   Adenosylcobalamin [extracellular] <-> Adenosylcobalamin [periplasm]

5. Adenosylcobalamin transport via ABC system, periplasmatic (ADOCBLabcpp)
   Adenosylcobalamin [periplasm] + ATP [cytoplasm] + H2O [cytoplasm] -> Adenosylcobalamin [cytoplasm] + ADP [cytoplasm] + H+ [cytoplasm] + phosphate [cytoplasm]

6. 2-Oxoglutarate diffusion extracellular to periplasm (AKGtex)
   2-Oxoglutarate [extracellular] <-> 2-Oxoglutarate [periplasm]

7. 2-oxoglutarate reversible transport via symport, periplasmatic (AKGt2rpp)
   2-Oxoglutarate [periplasm] + H+ [periplasm] <-> 2-Oxoglutarate [cytoplasm] + H+ [cytoplasm]

8. L-alanyl-L-aspartate diffusion extracellular to periplasm (ALAASPtex)
   L-alanyl-L-aspartate [extracellular] <-> L-alanyl-L-aspartate [periplasm]

9. L-alanyl-L-aspartate transport via ABC system, periplasmatic (ALAASPabcpp)
   L-alanyl-L-aspartate [periplasm] + ATP [cytoplasm] + H2O [cytoplasm] -> ADP [cytoplasm] + L-alanyl-L-aspartate [cytoplasm] + H+ [cytoplasm] + phosphate [cytoplasm]

10. L-alanyl-L-glutamine diffusion extracellular to periplasm (ALAGLNtex)
   L-alanyl-L-glutamine [extracellular] <-> L-alanyl-L-glutamine [periplasm]

11. L-alanyl-L-glutamine transport via ABC system, periplasmatic (ALAGLNabcpp)
   L-alanyl-L-glutamine [periplasm] + ATP [cytoplasm] + H2O [cytoplasm] -> ADP [cytoplasm] + L-alanyl-L-glutamine [cytoplasm] + H+ [cytoplasm] + phosphate [cytoplasm]

12. L-alanyl-L-glutamate diffusion extracellular to periplasm (ALAGLUtex)
   L-alanyl-L-glutamate [extracellular] <-> L-alanyl-L-glutamate [periplasm]

13. L-alanyl-L-glutamate transport via ABC system, periplasmatic (ALAGLUabcpp)
   L-alanyl-L-glutamate [periplasm] + ATP [cytoplasm] + H2O [cytoplasm] -> ADP [cytoplasm] + L-alanyl-L-glutamate [cytoplasm] + H+ [cytoplasm] + phosphate [cytoplasm]

14. L-alanylglycine diffusion extracellular to periplasm (ALAGLYtex)
   L-alanylglycine [extracellular] <-> L-alanylglycine [periplasm]

15. L-alanylglycine transport via ABC system, periplasmatic (ALAGLYabcpp)
   L-alanylglycine [periplasm] + ATP [cytoplasm] + H2O [cytoplasm] -> ADP [cytoplasm] + L-alanylglycine [cytoplasm] + H+ [cytoplasm] + phosphate [cytoplasm]

16. L-alanyl-L-histidine diffusion extracellular to periplasm (ALAHIStex)
   L-alanyl-L-histidine [extracellular] <-> L-alanyl-L-histidine [periplasm]

17. L-alanyl-L-histidine transport via ABC system, periplasmatic (ALAHISabcpp)
   L-alanyl-L-histidine [periplasm] + ATP [cytoplasm] + H2O [cytoplasm] -> ADP [cytoplasm] + L-alanyl-L-histidine [cytoplasm] + H+ [cytoplasm] + phosphate [cytoplasm]

18. L-alanyl-L-leucine diffusion extracellular to periplasm (ALALEUtex)
   L-alanyl-L-leucine [extracellular] <-> L-alanyl-L-leucine [periplasm]

19. L-alanyl-L-leucine transport via ABC system, periplasmatic (ALALEUabcpp)
   L-alanyl-L-leucine [periplasm] + ATP [cytoplasm] + H2O [cytoplasm] -> ADP [cytoplasm] + L-alanyl-L-leucine [cytoplasm] + H+ [cytoplasm] + phosphate [cytoplasm]

20. L-alanyl-L-threonine diffusion extracellular to periplasm (ALATHRtex)
   L-alanyl-L-threonine [extracellular] <-> L-alanyl-L-threonine [periplasm]

21. L-alanyl-L-threonine transport via ABC system, periplasmatic (ALATHRabcpp)
   L-alanyl-L-threonine [periplasm] + ATP [cytoplasm] + H2O [cytoplasm] -> ADP [cytoplasm] + L-alanyl-L-threonine [cytoplasm] + H+ [cytoplasm] + phosphate [cytoplasm]

22. L-alanine diffusion extracellular to periplasm (ALA_Ltex)
   L-alanine [extracellular] <-> L-alanine [periplasm]

23. L-Alanine Reversible Transport via Proton Symport, periplasmatic (ALAt2rpp)
   L-alanine [periplasm] + H+ [periplasm] <-> L-alanine [cytoplasm] + H+ [cytoplasm]

24. 7-Amino Nitrozepam diffusion extracellular to periplasm (ANZPtex)
   7-Amino Nitrozepam [extracellular] <-> 7-Amino Nitrozepam [periplasm]

25. 7-Amino Nitrozepam transport, reversible, hypothetical reaction, periplasmatic (tANZPpp)
   7-Amino Nitrozepam [periplasm] <-> 7-Amino Nitrozepam [cytoplasm]

26. L-arginine diffusion extracellular to periplasm (ARG_Ltex)
   L-arginine [extracellular] <-> L-arginine [periplasm]

27. L arginine transport in via proton symport, periplasmatic (ARGt2pp)
   L-arginine [periplasm] + H+ [periplasm] -> L-arginine [cytoplasm] + H+ [cytoplasm]

28. L-asparagine diffusion extracellular to periplasm (ASN_Ltex)
   L-asparagine [extracellular] <-> L-asparagine [periplasm]

29. L-asparagine reversible transport via proton symport, periplasmatic (ASNt2rpp)
   L-asparagine [periplasm] + H+ [periplasm] <-> L-asparagine [cytoplasm] + H+ [cytoplasm]

30. L-aspartate diffusion extracellular to periplasm (ASP_Ltex)
   L-aspartate [extracellular] <-> L-aspartate [periplasm]

31. L-aspartate reversible transport via proton symport, periplasmatic (ASPt2rpp)
   L-aspartate [periplasm] + H+ [periplasm] <-> L-aspartate [cytoplasm] + H+ [cytoplasm]

32. Biotin diffusion extracellular to periplasm (BTNtex)
   Biotin [extracellular] <-> Biotin [periplasm]

33. Benzamide transport via proton symport, periplasm (BZAMt2rpp)
   Benzamide [periplasm] + H+ [periplasm] <-> Benzamide [cytoplasm] + H+ [cytoplasm]

34. beta-glucuronidase reaction product export Benzoate, periplasmatic (BZtepp)
   benzoate [cytoplasm] -> benzoate [periplasm]

35. benzoate diffusion extracellular to periplasm (BZtex)
   benzoate [extracellular] <-> benzoate [periplasm]

36. chenodeoxycholate diffusion extracellular to periplasm (C02528tex)
   chenodeoxycholate [extracellular] <-> chenodeoxycholate [periplasm]

37. calcium(2+) diffusion extracellular to periplasm (CA2tex), EC 3.6.3.8
   calcium(2+) [extracellular] <-> calcium(2+) [periplasm]

38. Calcium transport via proton antiport, irreversible, periplasmatic (CAt4ipp)
   calcium(2+) [periplasm] + H+ [cytoplasm] -> calcium(2+) [cytoplasm] + H+ [periplasm]

39. cadmium transport out via ABC system, periplasmatic (CD2abc1pp)
   ATP [cytoplasm] + Cadmium [cytoplasm] + H2O [cytoplasm] -> ADP [cytoplasm] + Cadmium [periplasm] + H+ [cytoplasm] + phosphate [cytoplasm]

40. Cadmium diffusion extracellular to periplasm (CD2tex)
   Cadmium [extracellular] <-> Cadmium [periplasm]

41. L-cysteinylglycine diffusion extracellular to periplasm (CGLYtex)
   L-cysteinylglycine [extracellular] <-> L-cysteinylglycine [periplasm]

42. L-cysteinylglycine transport via ABC system, periplasmatic (CGLYabcpp)
   ATP [cytoplasm] + L-cysteinylglycine [periplasm] + H2O [cytoplasm] -> ADP [cytoplasm] + L-cysteinylglycine [cytoplasm] + H+ [cytoplasm] + phosphate [cytoplasm]

43. Chloramphenicol diffusion extracellular to periplasm (CHLPHNCLtex)
   Chloramphenicol [extracellular] <-> Chloramphenicol [periplasm]

44. Chloramphenicol transport, reversible, hypothetical reaction, periplasmatic (tCAPpp)
   Chloramphenicol [periplasm] <-> Chloramphenicol [cytoplasm]

45. Cholate diffusion extracellular to periplasm (CHOLATEtex)
   Cholate [extracellular] <-> Cholate [periplasm]

46. Chloride diffusion extracellular to periplasm (CLtex)
   Chloride [extracellular] <-> Chloride [periplasm]

47. Major Facilitator(MFS) TCDB:2.A.1.14.6, periplasmatic (r2137pp)
   Chloride [periplasm] <-> Chloride [cytoplasm]

48. carbon dioxide diffusion extracellular to periplasm (CO2tex)
   CO2 [extracellular] <-> CO2 [periplasm]

49. CO2 Transporter via Diffusion, periplasmatic (CO2tpp)
   CO2 [periplasm] <-> CO2 [cytoplasm]

50. Co2+ diffusion extracellular to periplasm (COBALT2tex)
   Co2+ [extracellular] <-> Co2+ [periplasm]

51. cobalt transport in/out via permease (no H+), periplasmatic (COBALTt5pp)
   Co2+ [cytoplasm] <-> Co2+ [periplasm]

52. Cu2+ diffusion extracellular to periplasm (CU2tex)
   Cu2+ [extracellular] <-> Cu2+ [periplasm]

53. Copper transport via ABC system, periplasmatic (Cuabcpp)
   ATP [cytoplasm] + Cu2+ [periplasm] + H2O [cytoplasm] -> ADP [cytoplasm] + Cu2+ [cytoplasm] + H+ [cytoplasm] + phosphate [cytoplasm]

54. Copper export via ATPase, periplasmatic (Cut1pp)
   ATP [cytoplasm] + Cu2+ [cytoplasm] + H2O [cytoplasm] -> ADP [cytoplasm] + Cu2+ [periplasm] + H+ [cytoplasm] + phosphate [cytoplasm]

55. L-cysteine diffusion extracellular to periplasm (CYS_Ltex)
   L-cysteine [extracellular] <-> L-cysteine [periplasm]

56. L-cysteine reversible transport via proton symport, periplasmatic (CYSt2rpp)
   L-cysteine [periplasm] + H+ [periplasm] <-> L-cysteine [cytoplasm] + H+ [cytoplasm]

57. Clonazepam diffusion extracellular to periplasm (CZPtex)
   Clonazepam [extracellular] <-> Clonazepam [periplasm]

58. Clonazepam transport, reversible, hypothetical reaction, periplasmatic (tCZPpp)
   Clonazepam [periplasm] <-> Clonazepam [cytoplasm]

59. deoxycholic acid diffusion extracellular to periplasm (DCHACtex)
   deoxycholic acid [extracellular] <-> deoxycholic acid [periplasm]

60. glycochenodeoxycholate diffusion extracellular to periplasm (DGCHOLtex)
   glycochenodeoxycholate [extracellular] <-> glycochenodeoxycholate [periplasm]

61. Fe2+ diffusion extracellular to periplasm (FE2tex)
   Fe2+ [extracellular] <-> Fe2+ [periplasm]

62. iron (II) transport via ABC system, periplasmatic (FE2abcpp)
   ATP [cytoplasm] + Fe2+ [periplasm] + H2O [cytoplasm] -> ADP [cytoplasm] + Fe2+ [cytoplasm] + H+ [cytoplasm] + phosphate [cytoplasm]

63. Fe3+ diffusion extracellular to periplasm (FE3tex)
   Fe3+ [extracellular] <-> Fe3+ [periplasm]

64. iron (III) transport via ABC system, periplasmatic (FE3abcpp), EC 3.6.3.30
   ATP [cytoplasm] + Fe3+ [periplasm] + H2O [cytoplasm] -> ADP [cytoplasm] + Fe3+ [cytoplasm] + H+ [cytoplasm] + phosphate [cytoplasm]

65. Folate diffusion extracellular to periplasm (FOLtex)
   Folate [extracellular] <-> Folate [periplasm]

66. FOLt, periplasmatic (FOLtpp)
   Folate [periplasm] + H+ [periplasm] <-> Folate [cytoplasm] + H+ [cytoplasm]

67. Fumarate diffusion extracellular to periplasm (FUMtex)
   Fumarate [extracellular] <-> Fumarate [periplasm]

68. fumarate reversible transport via symport, periplasmatic (FUMt2rpp)
   Fumarate [periplasm] + H+ [periplasm] <-> Fumarate [cytoplasm] + H+ [cytoplasm]

69. D-Galactose diffusion extracellular to periplasm (GALtex)
   D-Galactose [extracellular] <-> D-Galactose [periplasm]

70. D-Galactose Transport via Proton Symport, periplasmatic (GALt2_2pp)
   D-Galactose [periplasm] + 2 H+ [periplasm] <-> D-Galactose [cytoplasm] + 2 H+ [cytoplasm]

71. Glycocholate diffusion extracellular to periplasm (GCHOLAtex)
   glycocholate [extracellular] <-> glycocholate [periplasm]

72. D-gluconate diffusion extracellular to periplasm (GLCNtex)
   D-gluconate [extracellular] <-> D-gluconate [periplasm]

73. D-gluconate transport via proton symport, reversible, periplasmatic (GLCNt2rpp)
   D-gluconate [periplasm] + H+ [periplasm] <-> D-gluconate [cytoplasm] + H+ [cytoplasm]

74. D-glucose diffusion extracellular to periplasm (GLC_Dtex)
   D-glucose [extracellular] <-> D-glucose [periplasm]

75. D-glucose transport in via proton symport, periplasmatic (GLCt2pp)
   D-glucose [periplasm] + H+ [periplasm] -> D-glucose [cytoplasm] + H+ [cytoplasm]

76. L-glutamine diffusion extracellular to periplasm (GLN_Ltex)
   L-glutamine [extracellular] <-> L-glutamine [periplasm]

77. L-glutamine transport via ABC system, periplasmatic (GLNabcpp), EC 3.6.3.21
   ATP [cytoplasm] + L-glutamine [periplasm] + H2O [cytoplasm] -> ADP [cytoplasm] + L-glutamine [cytoplasm] + H+ [cytoplasm] + phosphate [cytoplasm]

78. L-glutamate diffusion extracellular to periplasm (GLU_Ltex)
   L-glutamate [extracellular] <-> L-glutamate [periplasm]

79. Na+/glutamate symport (reversible), periplasmatic (GLUt4rpp)
   L-glutamate [periplasm] + Sodium [periplasm] <-> L-glutamate [cytoplasm] + Sodium [cytoplasm]

80. Glycyl-L-asparagine diffusion extracellular to periplasm (GLYASNtex)
   Glycyl-L-asparagine [extracellular] <-> Glycyl-L-asparagine [periplasm]

81. Glycyl-L-asparagine transport via ABC system, periplasmatic (GLYASNabcpp)
   ATP [cytoplasm] + Glycyl-L-asparagine [periplasm] + H2O [cytoplasm] -> ADP [cytoplasm] + Glycyl-L-asparagine [cytoplasm] + H+ [cytoplasm] + phosphate [cytoplasm]

82. Glycyl-L-aspartate diffusion extracellular to periplasm (GLYASPtex)
   Glycyl-L-aspartate [extracellular] <-> Glycyl-L-aspartate [periplasm]

83. Glycyl-L-aspartate transport via ABC system, periplasmatic (GLYASPabcpp)
   ATP [cytoplasm] + Glycyl-L-aspartate [periplasm] + H2O [cytoplasm] -> ADP [cytoplasm] + Glycyl-L-aspartate [cytoplasm] + H+ [cytoplasm] + phosphate [cytoplasm]

84. glycine betaine diffusion extracellular to periplasm (GLYBtex)
   glycine betaine [extracellular] <-> glycine betaine [periplasm]

85. Glycine betaine transport via ABC system, periplasmatic (GLYBabcpp)
   ATP [cytoplasm] + glycine betaine [periplasm] + H2O [cytoplasm] -> ADP [cytoplasm] + glycine betaine [cytoplasm] + H+ [cytoplasm] + phosphate [cytoplasm]

86. Gly-Cys diffusion extracellular to periplasm (GLYCYStex)
   Gly-Cys [extracellular] <-> Gly-Cys [periplasm]

87. Gly-Cys ABC transporter, periplasmatic (GLYCYSabcpp)
   ATP [cytoplasm] + Gly-Cys [periplasm] + H2O [cytoplasm] -> ADP [cytoplasm] + Gly-Cys [cytoplasm] + H+ [cytoplasm] + phosphate [cytoplasm]

88. Glycerol diffusion extracellular to periplasm (GLYCtex)
   Glycerol [extracellular] <-> Glycerol [periplasm]

89. Glycerol Transport via Channel, periplasmatic (GLYCtpp)
   Glycerol [cytoplasm] <-> Glycerol [periplasm]

90. Glycyl-L-glutamine diffusion extracellular to periplasm (GLYGLNtex)
   Glycyl-L-glutamine [extracellular] <-> Glycyl-L-glutamine [periplasm]

91. Glycyl-L-glutamine transport via ABC system, periplasmatic (GLYGLNabcpp)
   ATP [cytoplasm] + Glycyl-L-glutamine [periplasm] + H2O [cytoplasm] -> ADP [cytoplasm] + Glycyl-L-glutamine [cytoplasm] + H+ [cytoplasm] + phosphate [cytoplasm]

92. Glycyl-L-glutamate diffusion extracellular to periplasm (GLYGLUtex)
   Glycyl-L-glutamate [extracellular] <-> Glycyl-L-glutamate [periplasm]

93. Glycyl-L-glutamate transport via ABC system, periplasmatic (GLYGLUabcpp)
   ATP [cytoplasm] + Glycyl-L-glutamate [periplasm] + H2O [cytoplasm] -> ADP [cytoplasm] + Glycyl-L-glutamate [cytoplasm] + H+ [cytoplasm] + phosphate [cytoplasm]

94. Glycylleucine diffusion extracellular to periplasm (GLYLEUtex)
   Glycylleucine [extracellular] <-> Glycylleucine [periplasm]

95. Transport of Glycylleucine by the Apical Pept1 Amino Acid Transporters, periplasmatic (GLYLEUPEPT1tcpp)
   Glycylleucine [periplasm] + H+ [periplasm] -> Glycylleucine [cytoplasm] + H+ [cytoplasm]

96. Glycyl-L-methionine diffusion extracellular to periplasm (GLYMETtex)
   Glycyl-L-methionine [extracellular] <-> Glycyl-L-methionine [periplasm]

97. Glycyl-L-methionine transport via ABC system, periplasmatic (GLYMETabcpp)
   ATP [cytoplasm] + Glycyl-L-methionine [periplasm] + H2O [cytoplasm] -> ADP [cytoplasm] + Glycyl-L-methionine [cytoplasm] + H+ [cytoplasm] + phosphate [cytoplasm]

98. Glycylphenylalanine diffusion extracellular to periplasm (GLYPHEtex)
   Glycylphenylalanine [extracellular] <-> Glycylphenylalanine [periplasm]

99. Glycyl-L-phenylalanine transport via ABC system, periplasmatic (GLYPHEabcpp)
   ATP [cytoplasm] + Glycylphenylalanine [periplasm] + H2O [cytoplasm] -> ADP [cytoplasm] + Glycylphenylalanine [cytoplasm] + H+ [cytoplasm] + phosphate [cytoplasm]

100. Glycylproline diffusion extracellular to periplasm (GLYPROtex)
   Glycylproline [extracellular] <-> Glycylproline [periplasm]

101. Glycyl-L-proline transport via ABC system, periplasmatic (GLYPROabcpp)
   ATP [cytoplasm] + Glycylproline [periplasm] + H2O [cytoplasm] -> ADP [cytoplasm] + Glycylproline [cytoplasm] + H+ [cytoplasm] + phosphate [cytoplasm]

102. Glycyl-L-tyrosine diffusion extracellular to periplasm (GLYTYRtex)
   Glycyl-L-tyrosine [extracellular] <-> Glycyl-L-tyrosine [periplasm]

103. Glycyl-L-tyrosine transport via ABC system, periplasmatic (GLYTYRabcpp)
   ATP [cytoplasm] + Glycyl-L-tyrosine [periplasm] + H2O [cytoplasm] -> ADP [cytoplasm] + Glycyl-L-tyrosine [cytoplasm] + H+ [cytoplasm] + phosphate [cytoplasm]

104. Glycine diffusion extracellular to periplasm (GLYtex)
   Glycine [extracellular] <-> Glycine [periplasm]

105. Water diffusion extracellular to periplasm (H2Otex)
   H2O [extracellular] <-> H2O [periplasm]

106. H2O Transport via Diffusion, periplasmatic (H2Otpp)
   H2O [periplasm] <-> H2O [cytoplasm]

107. Hydrogen sulfide diffusion extracellular to periplasm (H2Stex)
   Hydrogen sulfide [extracellular] <-> Hydrogen sulfide [periplasm]

108. h2s transport (diffusion), periplasmatic (H2Stpp)
   Hydrogen sulfide [periplasm] <-> Hydrogen sulfide [cytoplasm]

109. Mercury (Hg+2) ABC transporter, periplasmatic (HG2abcpp)
   ATP [cytoplasm] + H2O [cytoplasm] + Hg2+ [cytoplasm] -> ADP [cytoplasm] + H+ [cytoplasm] + Hg2+ [periplasm] + phosphate [cytoplasm]

110. Hg2+ diffusion extracellular to periplasm (HG2tex)
   Hg2+ [extracellular] <-> Hg2+ [periplasm]

111. L-histidine diffusion extracellular to periplasm (HIS_Ltex)
   L-histidine [extracellular] <-> L-histidine [periplasm]

112. L-histidine reversible transport via proton symport, periplasmatic (HISt2rpp)
   H+ [periplasm] + L-histidine [periplasm] <-> H+ [cytoplasm] + L-histidine [cytoplasm]

113. Hypoxanthine diffusion extracellular to periplasm (HXANtex)
   Hypoxanthine [extracellular] <-> Hypoxanthine [periplasm]

114. Hypoxanthine Transport, periplasmatic (HYXNtpp)
   Hypoxanthine [periplasm] <-> Hypoxanthine [cytoplasm]

115. proton diffusion extracellular to periplasm (Htex)
   H+ [extracellular] <-> H+ [periplasm]

116. L-isoleucine diffusion extracellular to periplasm (ILE_Ltex)
   L-isoleucine [extracellular] <-> L-isoleucine [periplasm]

117. L-isoleucine reversible transport via proton symport, periplasmatic (ILEt2rpp)
   H+ [periplasm] + L-isoleucine [periplasm] <-> H+ [cytoplasm] + L-isoleucine [cytoplasm]

118. potassium diffusion extracellular to periplasm (Ktex)
   potassium [extracellular] <-> potassium [periplasm]

119. potassium transport via uniport reversible (facilitated diffusion), periplasmatic (Kt1rpp)
   potassium [periplasm] <-> potassium [cytoplasm]

120. ZN2t4, periplasmatic (ZN2t4pp)
   H+ [periplasm] + potassium [periplasm] + Zinc [cytoplasm] <-> H+ [cytoplasm] + potassium [cytoplasm] + Zinc [periplasm]

121. Zinc diffusion extracellular to periplasm (ZN2tex)
   Zinc [extracellular] <-> Zinc [periplasm]

122. L-lactate diffusion extracellular to periplasm (LAC_Ltex)
   L-lactate [extracellular] <-> L-lactate [periplasm]

123. L-Lactate Reversible Transport via Proton Symport, periplasmatic (L_LACt2rpp)
   H+ [periplasm] + L-lactate [periplasm] <-> H+ [cytoplasm] + L-lactate [cytoplasm]

124. L-leucine diffusion extracellular to periplasm (LEU_Ltex)
   L-leucine [extracellular] <-> L-leucine [periplasm]

125. L-leucine reversible transport via proton symport, periplasmatic (LEUt2rpp)
   H+ [periplasm] + L-leucine [periplasm] <-> H+ [cytoplasm] + L-leucine [cytoplasm]

126. Glycodeoxycholic Acid diffusion extracellular to periplasm (M01989tex)
   Glycodeoxycholic Acid [extracellular] <-> Glycodeoxycholic Acid [periplasm]

127. (S)-malate(2-) diffusion extracellular to periplasm (MAL_Ltex)
   L-malate [extracellular] <-> L-malate [periplasm]

128. na1[c]/malate symporter, periplasmatic (MALNAtpp)
   L-malate [periplasm] + Sodium [periplasm] <-> L-malate [cytoplasm] + Sodium [cytoplasm]

129. L-malate reversible transport via proton symport, periplasmatic (MALt2rpp)
   H+ [periplasm] + L-malate [periplasm] <-> H+ [cytoplasm] + L-malate [cytoplasm]

130. L-methionyl-L-alanine diffusion extracellular to periplasm (METALAtex)
   L-methionyl-L-alanine [extracellular] <-> L-methionyl-L-alanine [periplasm]

131. L-methionyl-L-alanine transport via ABC system, periplasmatic (METALAabcpp)
   ATP [cytoplasm] + H2O [cytoplasm] + L-methionyl-L-alanine [periplasm] -> ADP [cytoplasm] + H+ [cytoplasm] + L-methionyl-L-alanine [cytoplasm] + phosphate [cytoplasm]

132. L-methionine-R-sulfoxide diffusion extracellular to periplasm (METSOX_R_Ltex)
   L-methionine-R-sulfoxide [extracellular] <-> L-methionine-R-sulfoxide [periplasm]

133. L-methionine R-oxide transport via ABC system, periplasmatic (METSOX2abcpp)
   ATP [cytoplasm] + H2O [cytoplasm] + L-methionine-R-sulfoxide [periplasm] -> ADP [cytoplasm] + H+ [cytoplasm] + L-methionine-R-sulfoxide [cytoplasm] + phosphate [cytoplasm]

134. L-Methionine Sulfoxide diffusion extracellular to periplasm (METSOX_S_Ltex)
   L-Methionine Sulfoxide [extracellular] <-> L-Methionine Sulfoxide [periplasm]

135. L-methionine S-oxide transport via ABC system, periplasmatic (METSOX1abcpp)
   ATP [cytoplasm] + H2O [cytoplasm] + L-Methionine Sulfoxide [periplasm] -> ADP [cytoplasm] + H+ [cytoplasm] + L-Methionine Sulfoxide [cytoplasm] + phosphate [cytoplasm]

136. D-Methionine diffusion extracellular to periplasm (MET_Dtex)
   D-Methionine [extracellular] <-> D-Methionine [periplasm]

137. D-methionine transport via ABC system, periplasmatic (METDabcpp)
   ATP [cytoplasm] + H2O [cytoplasm] + D-Methionine [periplasm] -> ADP [cytoplasm] + H+ [cytoplasm] + D-Methionine [cytoplasm] + phosphate [cytoplasm]

138. L-methionine diffusion extracellular to periplasm (MET_Ltex)
   L-methionine [extracellular] <-> L-methionine [periplasm]

139. L-methionine transport via ABC system, periplasmatic (METabcpp)
   ATP [cytoplasm] + H2O [cytoplasm] + L-methionine [periplasm] -> ADP [cytoplasm] + H+ [cytoplasm] + L-methionine [cytoplasm] + phosphate [cytoplasm]

140. magnesium diffusion extracellular to periplasm (MG2tex)
   magnesium [extracellular] <-> magnesium [periplasm]

141. magnesium transport via ABC system, periplasmatic (MG2abcpp)
   ATP [cytoplasm] + H2O [cytoplasm] + magnesium [periplasm] -> ADP [cytoplasm] + H+ [cytoplasm] + magnesium [cytoplasm] + phosphate [cytoplasm]

142. magnesium transport in/out via permease (no H+), periplasmatic (MGt5pp)
   magnesium [cytoplasm] <-> magnesium [periplasm]

143. Menaquinone Secretion/ Uptake (Menaquinone 8), periplasmatic (MK8tpp)
   Menaquinone 8 [cytoplasm] <-> Menaquinone 8 [periplasm]

144. Menaquinone 8 diffusion extracellular to periplasm (MQN8tex)
   Menaquinone 8 [extracellular] <-> Menaquinone 8 [periplasm]

145. Mn2+ diffusion extracellular to periplasm (MN2tex)
   Mn2+ [extracellular] <-> Mn2+ [periplasm]

146. manganese transport in via proton symport, periplasmatic (MNt2pp)
   H+ [periplasm] + Mn2+ [periplasm] -> H+ [cytoplasm] + Mn2+ [cytoplasm]

147. Sodium diffusion extracellular to periplasm (NA1tex)
   Sodium [extracellular] <-> Sodium [periplasm]

148. nark, periplasmatic (NARKpp)
   Nitrite [cytoplasm] -> Nitrite [periplasm]

149. Nitrite diffusion extracellular to periplasm (NO2tex)
   Nitrite [extracellular] <-> Nitrite [periplasm]

150. sodium transport out via proton antiport, periplasmatic (NAt3pp)
   H+ [periplasm] + Sodium [cytoplasm] -> H+ [cytoplasm] + Sodium [periplasm]

151. Nicotinamide transport by proton symport reversible, periplasmatic (NCAMt2rpp)
   H+ [cytoplasm] + Nicotinamide [cytoplasm] <-> H+ [periplasm] + Nicotinamide [periplasm]

152. Nicotinamide diffusion extracellular to periplasm (NCAMtex)
   Nicotinamide [extracellular] <-> Nicotinamide [periplasm]

153. Nitrosochloramphenicol diffusion extracellular to periplasm (NCHLPHNCLtex)
   Nitrosochloramphenicol [extracellular] <-> Nitrosochloramphenicol [periplasm]

154. Nitrosochloramphenicol transport, reversible, hypothetical reaction, periplasmatic (tNCAPpp)
   Nitrosochloramphenicol [periplasm] <-> Nitrosochloramphenicol [cytoplasm]

155. Transport of Ammonium ion, periplasmatic (NH4tbpp)
   Ammonium [periplasm] <-> Ammonium [cytoplasm]

156. Ammonium diffusion extracellular to periplasm (NH4tex)
   Ammonium [extracellular] <-> Ammonium [periplasm]

157. nickel diffusion extracellular to periplasm (NI2tex)
   nickel [extracellular] <-> nickel [periplasm]

158. nickel transport via ABC system, periplasmatic (NIabcpp)
   ATP [cytoplasm] + H2O [cytoplasm] + nickel [periplasm] -> ADP [cytoplasm] + H+ [cytoplasm] + nickel [cytoplasm] + phosphate [cytoplasm]

159. Nitrazepam, Benzalin, Neozepam diffusion extracellular to periplasm (NZPtex)
   Nitrazepam, Benzalin, Neozepam [extracellular] <-> Nitrazepam, Benzalin, Neozepam [periplasm]

160. Nitrazepam transport, reversible, hypothetical reaction, periplasmatic (tNZPpp)
   Nitrazepam, Benzalin, Neozepam [periplasm] <-> Nitrazepam, Benzalin, Neozepam [cytoplasm]

161. O2 transport in via diffusion, periplasmatic (O2t5ipp)
   O2 [periplasm] -> O2 [cytoplasm]

162. O2 diffusion extracellular to periplasm (O2tex)
   O2 [extracellular] <-> O2 [periplasm]

163. Lead diffusion extracellular to periplasm (PBtex)
   Lead [extracellular] <-> Lead [periplasm]

164. Lead (Pb+2) ABC transporter, periplasmatic (PBtpp)
   ATP [cytoplasm] + H2O [cytoplasm] + Lead [cytoplasm] -> ADP [cytoplasm] + H+ [cytoplasm] + Lead [periplasm] + phosphate [cytoplasm]

165. Protoheme diffusion extracellular to periplasm (PHEMEtex)
   Protoheme [extracellular] <-> Protoheme [periplasm]

166. Heme transport via ABC system, periplasmatic (HEMEtipp)
   ATP [cytoplasm] + H2O [cytoplasm] + Protoheme [periplasm] -> ADP [cytoplasm] + H+ [cytoplasm] + Protoheme [cytoplasm] + phosphate [cytoplasm]

167. L-phenylalanine diffusion extracellular to periplasm (PHE_Ltex)
   L-phenylalanine [extracellular] <-> L-phenylalanine [periplasm]

168. L-phenylalanine reversible transport via proton symport, periplasmatic (PHEt2rpp)
   H+ [periplasm] + L-phenylalanine [periplasm] <-> H+ [cytoplasm] + L-phenylalanine [cytoplasm]

169. Pimelate diffusion extracellular to periplasm (PIMEtex)
   Pimelate [extracellular] <-> Pimelate [periplasm]

170. pimelate transport via diffusion, reversible, periplasmatic (PIMEtrpp)
   Pimelate [periplasm] <-> Pimelate [cytoplasm]

171. Transport of Orthophosphate, periplasmatic (PIt6bpp)
   H+ [periplasm] + phosphate [periplasm] <-> H+ [cytoplasm] + phosphate [cytoplasm]

172. hydrogenphosphate diffusion extracellular to periplasm (PItex)
   phosphate [extracellular] <-> phosphate [periplasm]

173. (R)-Pantothenate diffusion extracellular to periplasm (PNTO_Rtex)
   (R)-Pantothenate [extracellular] <-> (R)-Pantothenate [periplasm]

174. Pantothenate sodium symporter, periplasmatic (PNTOt4pp)
   Sodium [periplasm] + (R)-Pantothenate [periplasm] -> Sodium [cytoplasm] + (R)-Pantothenate [cytoplasm]

175. Diphosphate export via proton symport, periplasmatic (PPIt2epp)
   H+ [cytoplasm] + Diphosphate [cytoplasm] -> H+ [periplasm] + Diphosphate [periplasm]

176. Diphosphate diffusion extracellular to periplasm (PPItex)
   Diphosphate [extracellular] <-> Diphosphate [periplasm]

177. L-proline diffusion extracellular to periplasm (PRO_Ltex)
   L-proline [extracellular] <-> L-proline [periplasm]

178. Transport of Proline via Pat4, periplasmatic (PROPAT4tepp)
   L-proline [periplasm] <-> L-proline [cytoplasm]

179. L-proline transport via ABC system, periplasmatic (PROabcpp)
   ATP [cytoplasm] + H2O [cytoplasm] + L-proline [periplasm] -> ADP [cytoplasm] + H+ [cytoplasm] + phosphate [cytoplasm] + L-proline [cytoplasm]

180. L proline transport in via proton symport, periplasmatic (PROt2pp)
   H+ [periplasm] + L-proline [periplasm] -> H+ [cytoplasm] + L-proline [cytoplasm]

181. Na+/Proline-L Symporter, periplasmatic (PROt4pp)
   Sodium [periplasm] + L-proline [periplasm] -> Sodium [cytoplasm] + L-proline [cytoplasm]

182. Putrescine diffusion extracellular to periplasm (PTRCtex)
   Putrescine [extracellular] <-> Putrescine [periplasm]

183. putrescine transport in via proton symport, periplasmatic (PTRCt2pp)
   H+ [periplasm] + Putrescine [periplasm] -> H+ [cytoplasm] + Putrescine [cytoplasm]

184. Pyridoxine diffusion extracellular to periplasm (PYDXNtex)
   Pyridoxine [extracellular] <-> Pyridoxine [periplasm]

185. Pyridoxine transport via ECF transporter, periplasmatic (PYDXNabcpp)
   ATP [cytoplasm] + H2O [cytoplasm] + Pyridoxine [periplasm] -> ADP [cytoplasm] + H+ [cytoplasm] + phosphate [cytoplasm] + Pyridoxine [cytoplasm]

186. pyruvate diffusion extracellular to periplasm (PYRtex)
   Pyruvate [extracellular] <-> Pyruvate [periplasm]

187. Transport of Pyruvate Reversible via Proton Symport, periplasmatic (PYRt2rpp)
   H+ [periplasm] + Pyruvate [periplasm] <-> H+ [cytoplasm] + Pyruvate [cytoplasm]

188. Riboflavin diffusion extracellular to periplasm (RIBFLVtex)
   Riboflavin [extracellular] <-> Riboflavin [periplasm]

189. riboflavin transport in via proton symport reversible, periplasmatic (RIBFLVt2rpp)
   H+ [periplasm] + Riboflavin [periplasm] <-> H+ [cytoplasm] + Riboflavin [cytoplasm]

190. L-serine diffusion extracellular to periplasm (SER_Ltex)
   L-serine [extracellular] <-> L-serine [periplasm]

191. Major Facilitator (Mfs) Tcdb:2.A.18.8.1, periplasmatic (r2471pp)
   H+ [periplasm] + L-serine [periplasm] -> H+ [cytoplasm] + L-serine [cytoplasm]

192. Major Facilitator (Mfs) Tcdb:2.A.1.44.1, periplasmatic (r2526pp)
   L-serine [periplasm] <-> L-serine [cytoplasm]

193. sulfate diffusion extracellular to periplasm (SO4tex)
   sulfate [extracellular] <-> sulfate [periplasm]

194. sulfate transport in via proton symport, periplasmatic (SO4t2pp)
   H+ [periplasm] + sulfate [periplasm] <-> H+ [cytoplasm] + sulfate [cytoplasm]

195. Spermidine diffusion extracellular to periplasm (SPMDtex)
   Spermidine [extracellular] <-> Spermidine [periplasm]

196. spermidine transport via ABC system, periplasmatic (SPMDabcpp), EC 3.6.3.31
   ATP [cytoplasm] + H2O [cytoplasm] + Spermidine [periplasm] -> ADP [cytoplasm] + H+ [cytoplasm] + phosphate [cytoplasm] + Spermidine [cytoplasm]

197. Succinate diffusion extracellular to periplasm (SUCCtex)
   Succinate [extracellular] <-> Succinate [periplasm]

198. succinate transport via proton symport, periplasmatic (SUCCt2rpp)
   H+ [periplasm] + Succinate [periplasm] <-> H+ [cytoplasm] + Succinate [cytoplasm]

199. Taurine diffusion extracellular to periplasm (TAURtex)
   Taurine [extracellular] <-> Taurine [periplasm]

200. Taurocholate diffusion extracellular to periplasm (TCHOLAtex)
   taurocholate [extracellular] <-> taurocholate [periplasm]

201. taurochenodeoxycholate diffusion extracellular to periplasm (TDCHOLAtex)
   taurochenodeoxycholate [extracellular] <-> taurochenodeoxycholate [periplasm]

202. Taurodeoxycholic acid diffusion extracellular to periplasm (TDECHOLAtex)
   Taurodeoxycholic acid [extracellular] <-> Taurodeoxycholic acid [periplasm]

203. Thiamin diffusion extracellular to periplasm (THMtex)
   Thiamin [extracellular] <-> Thiamin [periplasm]

204. Thiamine Transport in via Proton Antiport, periplasmatic (THMt3pp)
   H+ [cytoplasm] + Thiamin [periplasm] <-> H+ [periplasm] + Thiamin [cytoplasm]

205. Thymidine diffusion extracellular to periplasm (THYMDtex)
   Thymidine [extracellular] <-> Thymidine [periplasm]

206. Thymidine Transport in via Proton Symport Reversible, periplasmatic (THMDt2rpp)
   H+ [periplasm] + Thymidine [periplasm] <-> H+ [cytoplasm] + Thymidine [cytoplasm]

207. Urea diffusion extracellular to periplasm (UREAtex)
   Urea [extracellular] <-> Urea [periplasm]

208. Urea Transport via Facilitate Diffusion, periplasmatic (UREAtpp)
   Urea [periplasm] <-> Urea [cytoplasm]

209. L-valine diffusion extracellular to periplasm (VAL_Ltex)
   L-valine [extracellular] <-> L-valine [periplasm]

210. L-valine reversible transport via proton symport, periplasmatic (VALt2rpp)
   H+ [periplasm] + L-valine [periplasm] <-> H+ [cytoplasm] + L-valine [cytoplasm]